Cardiolipin Biosynthesis CL(8:0/19:0/i-22:0/23:0) (SMP0709865)

Organism: Rattus norvegicus
Category: Metabolite Pathway / Metabolic
Propagated by homology from SMP0245318

Summary
Cardiolipin (CL) is an important component of the inner mitochondrial membrane where it constitutes about 20% of the total lipid composition. It is essential for the optimal function of numerous enzymes that are involved in mitochondrial energy metabolism (Wikipedia). Cardiolipin biosynthesis occurs mainly in the mitochondria, but there also exists an alternative synthesis route for CDP-diacylglycerol that takes place in the endoplasmic reticulum. This second route may supplement this pathway. All membrane-localized enzymes are coloured dark green in the image. First, dihydroxyacetone phosphate (or glycerone phosphate) from glycolysis is used by the cytosolic enzyme glycerol-3-phosphate dehydrogenase [NAD(+)] to synthesize sn-glycerol 3-phosphate. Second, the mitochondrial outer membrane enzyme glycerol-3-phosphate acyltransferase esterifies an acyl-group to the sn-1 position of sn-glycerol 3-phosphate to form 1-acyl-sn-glycerol 3-phosphate (lysophosphatidic acid or LPA). Third, the enzyme 1-acyl-sn-glycerol-3-phosphate acyltransferase converts LPA into phosphatidic acid (PA or 1,2-diacyl-sn-glycerol 3-phosphate) by esterifying an acyl-group to the sn-2 position of the glycerol backbone. PA is then transferred to the inner mitochondrial membrane to continue cardiolipin synthesis. Fourth, magnesium-dependent phosphatidate cytidylyltransferase catalyzes the conversion of PA into CDP-diacylglycerol. Fifth, CDP-diacylglycerol--glycerol-3-phosphate 3-phosphatidyltransferase synthesizes phosphatidylglycerophosphate (PGP). Sixth, phosphatidylglycerophosphatase and protein-tyrosine phosphatase dephosphorylates PGP to form phosphatidylglycerol (PG). Last, cardiolipin synthase catalyzes the synthesis of cardiolipin by transferring a phosphatidyl group from a second CDP-diacylglycerol to PG. It requires a divalent metal cation cofactor.

References
PMID 15057822, PMID 22673903, PMID 15489334, PMID 15632090